One subsystem of Lactobacillus crispatus strain UMNLC23 (Tjmoutinho/Lactobacillus), a genome-scale metabolic model of Lactobacillus crispatus: 4 reactions and 2 genes.
The model file names no subsystems; reactions are grouped by the subsystem or pathway that their identifiers have in BiGG, VMH, KEGG or MetaCyc, so a group may be only a fragment of its pathway.

reaction | equation | compartment | EC | gene rule | PMID
Palmitoyl-CoA:retinol O-acyltransferase | Palmitoyl-CoA + Retinol <-> CoA + Retinol palmitate | cytosol | 2.3.1.76 | 47770__SBML_DOTYSBML_DOT__peg_._1643 | -
Acyl-CoA:retinol O-acyltransferase | Retinol + Acyl-CoA <-> CoA + H+ + Retinyl ester | cytosol | 2.3.1.76 | 47770__SBML_DOTYSBML_DOT__peg_._1643 | -
Retinol:NAD+ oxidoreductase | NAD + Retinol <-> NADH + H+ + Retinal | cytosol | 1.1.1.1, 1.1.1.105 | 47770__SBML_DOTYSBML_DOT__peg_._1387 | -
Palmitoyl-CoA:retinol O-acyltransferase | Palmitoyl-CoA + 11-cis-Retinol <-> CoA + 11-cis-Retinyl palmitate | cytosol | 2.3.1.76 | 47770__SBML_DOTYSBML_DOT__peg_._1643 | -

Subsystem: Retinol metabolism